One subsystem of AGORA2 Escherichia coli O111 H11 str CVM9534, a genome-scale metabolic model of Escherichia coli O111 H11 str CVM9534, version 2.01: 24 reactions and 19 genes.

- chorismate + L-glutamine => 4-amino-4-deoxychorismate + L-glutamate in the cytosol. 4-amino-4-deoxychorismate synthase (EC 2.6.1.85), encoded by 1165946.3.3673_21.peg or 1165946.3.4227_22.peg.
- 4-amino-4-deoxychorismate => 4-Aminobenzoate + proton + Pyruvate in the cytosol. 4-aminobenzoate synthase (EC 4.1.3.38), encoded by 1165946.3.5330.peg.
- 2-Amino-4-hydroxy-6-hydroxymethyl-7,8-dihydropteridine + 4-Aminobenzoate => Dihydropteroate + Water in the cytosol. dihydropteroate synthase (EC 2.5.1.15), encoded by BE43_RS21140.
- ATP + Dihydropteroate + L-glutamate => ADP + 7,8-Dihydrofolate + proton + hydrogenphosphate in the cytosol. dihydrofolate synthase (EC 6.3.2.12), encoded by 1165946.3.2734_11_19.peg.
- 7,8-Dihydrofolate + Nicotinamide adenine dinucleotide phosphate <=> Folate + Nicotinamide adenine dinucleotide phosphate - reduced in the cytosol. dihydrofolate reductase (EC 1.5.1.3), encoded by BE43_RS18650 or BE43_RS00115.
- 7,8-Dihydrofolate + proton + Nicotinamide adenine dinucleotide phosphate - reduced <=> Nicotinamide adenine dinucleotide phosphate + 5,6,7,8-Tetrahydrofolate in the cytosol. Dihydrofolate Reductase (EC 1.5.1.3), encoded by 1165946.3.22_12.peg.
- ATP + L-glutamate + 5,6,7,8-Tetrahydrofolate => ADP + proton + hydrogenphosphate + Tetrahydrofolyl-[Glu](2) in the cytosol. TetrahydrofolateL-glutamate gamma-ligase (ADP-forming) (EC 6.3.2.17), encoded by 1165946.3.2734_11_19.peg.
- 2-Amino-4-hydroxy-6-hydroxymethyl-7,8-dihydropteridine diphosphate + 4-Aminobenzoate => Dihydropteroate + Diphosphate in the cytosol. dihydropteroate synthase (EC 2.5.1.15), encoded by 1165946.3.3943.peg.
- 10-Formyltetrahydrofolate + ATP + 4 L-glutamate => 10-formyltetrahydrofolate-[Glu](5) + ADP + 3 Water + proton + hydrogenphosphate in the cytosol. Folylpolyglutamate Synthetase (10Fthf) (EC 6.3.2.17), encoded by BE43_RS14415 and BE43_RS14415.
- 7,8-dihydroneopterin 3-triphosphate(4-) + 3 Water => Dihydroneopterin + 2 proton + 3 hydrogenphosphate in the cytosol. alkaline phosphatase (Dihydroneopterin) (EC 3.1.3.1), encoded by BE43_RS17815.
- Dihydroneopterin => 2-Amino-4-hydroxy-6-hydroxymethyl-7,8-dihydropteridine + glycolaldehyde in the cytosol. dihydroneopterin aldolase (EC 4.1.2.25), encoded by 1165946.3.4183_7.peg.
- 2-Amino-4-hydroxy-6-hydroxymethyl-7,8-dihydropteridine + ATP => 2-Amino-4-hydroxy-6-hydroxymethyl-7,8-dihydropteridine diphosphate + AMP + proton in the cytosol. 2-amino-4-hydroxy-6-hydroxymethyldihydropteridine diphosphokinase (EC 2.7.6.3), encoded by 1165946.3.849.peg.
- meso-2,6-Diaminoheptanedioate + Water + Nicotinamide adenine dinucleotide phosphate <=> proton + L-2-Amino-6-oxopimelate + Nicotinamide adenine dinucleotide phosphate - reduced + Ammonium in the cytosol. Meso-diaminopimelate D-dehydrogenase (EC 1.4.1.16), encoded by 1165946.3.4011.peg.
- 7,8-dihydroneopterin 3-triphosphate(4-) + Water => Dihydroneopterin monophosphate + proton + Diphosphate in the cytosol. Dihydroneopterin triphosphate pyrophosphatase (EC 3.6.1.-), no gene assigned.
- Dihydroneopterin monophosphate + Water => Dihydroneopterin + hydrogenphosphate in the cytosol. Dihydroneopterin monophosphate dephosphorylase (EC 3.6.1.-), no gene assigned.
- 5-formyltetrahydrofolate(2-) + ATP => ADP + 5,10-Methenyltetrahydrofolate + hydrogenphosphate in the cytosol. 5-Formethyltetrahydrofolate Cyclo-Ligase (EC 6.3.3.2), encoded by BE43_RS04915.
- Water + 5,10-Methenyltetrahydrofolate <=> 10-Formyltetrahydrofolate + proton in the cytosol. Methenyltetrahydrofolate Cyclohydrolase (EC 3.5.4.9), encoded by BE43_RS26060 and BE43_RS26060.
- 10-Formyltetrahydrofolate + Water => Formate + proton + 5,6,7,8-Tetrahydrofolate in the cytosol. formyltetrahydrofolate deformylase (EC 3.5.1.10), encoded by BE43_RS23710.
- 5,10-Methylenetetrahydrofolate + Nicotinamide adenine dinucleotide phosphate <=> 5,10-Methenyltetrahydrofolate + Nicotinamide adenine dinucleotide phosphate - reduced in the cytosol. Methylenetetrahydrofolate Dehydrogenase (NADP) (EC 1.5.1.5), encoded by BE43_RS26060 and BE43_RS26060.
- 5-Methyltetrahydrofolate + Nicotinamide adenine dinucleotide phosphate <=> 2 proton + 5,10-Methylenetetrahydrofolate + Nicotinamide adenine dinucleotide phosphate - reduced in the cytosol. methylenetetrahydrofolate reductase NADPH2 (EC 1.5.1.20), encoded by BE43_RS02620.
- GTP + Water => Formamidopyrimidine nucleoside triphosphate in the cytosol. GTP 7, 8-8, 9-Dihydrolase (EC 3.5.4.16), encoded by BE43_RS09640.
- Formamidopyrimidine nucleoside triphosphate + Water => 2,5-Diaminopyrimidine nucleoside triphosphate + Formate + proton in the cytosol. Formamidopyrimidine Nucleoside Triphosphate 7, 8-8, 9-Dihydrolase (EC 3.5.4.16), encoded by BE43_RS09640.
- 2,5-Diaminopyrimidine nucleoside triphosphate => 2,5-Diamino-6-(5-triphosphoryl-3,4-trihydroxy-2-oxopentyl)- amino-4-oxopyrimidine in the cytosol. GTP 7, 8-8, 9-Dihydrolase (EC 3.5.4.16), encoded by BE43_RS09640.
- 7,8-dihydroneopterin 3-triphosphate(4-) + Water => 2,5-Diamino-6-(5-triphosphoryl-3,4-trihydroxy-2-oxopentyl)- amino-4-oxopyrimidine in the cytosol. 2-Amino-4-Hydroxy-6- (Erythro-1, 2, 3-Trihydroxypropyl) Dihydropteridine Triphosphate 7, 8-8, 9-Dihydrolase (EC 3.5.4.16), encoded by BE43_RS09640.

Genes: 1165946.3.5330.peg, 1165946.3.3673_21.peg, 1165946.3.4227_22.peg, BE43_RS17815, 1165946.3.4011.peg, BE43_RS18650, BE43_RS00115, 1165946.3.22_12.peg, 1165946.3.2734_11_19.peg, 1165946.3.4183_7.peg, BE43_RS21140, 1165946.3.3943.peg, BE43_RS14415, BE43_RS04915, BE43_RS23710, 1165946.3.849.peg, BE43_RS02620, BE43_RS26060, BE43_RS09640

Subsystem: Folate metabolism